Fatty acid oxidation in Acinetobacter baumannii Ab44444
Subsystem of AGORA2 Acinetobacter baumannii Ab44444, a genome-scale metabolic model of Acinetobacter baumannii Ab44444, version 2.01. It holds 8 reactions and 11 genes.

- Acetyl-CoA + Butanoyl-CoA <-> 3-Oxohexanoyl-CoA + Coenzyme A in the cytosol. acetyl-CoA C-acyltransferase (butanoyl-CoA) (r) (EC 2.3.1.16), encoded by (W9M_RS13340 or W9M_RS20215 or W9M_RS06930 or W9M_RS14975 or W9M_RS06975) or (W9M_RS17105 or W9M_RS13340 or W9M_RS14225 or W9M_RS06930 or W9M_RS14420 or W9M_RS20215 or W9M_RS14975 or W9M_RS06975). MetaNetX MNXR343.
- Acetyl-CoA + Hexanoyl-CoA (n-C6:0CoA) <-> 3-Oxooctanoyl-CoA + Coenzyme A in the cytosol. acetyl-CoA C-acyltransferase (hexanoyl-CoA) (r) (EC 2.3.1.16), encoded by W9M_RS06930 or W9M_RS20215 or W9M_RS14975 or W9M_RS06975 or W9M_RS13340. MetaNetX MNXR344.
- Acetyl-CoA + Octanoyl-CoA (n-C8:0CoA) <-> 3-Oxodecanoyl-CoA + Coenzyme A in the cytosol. acetyl-CoA C-acyltransferase (octanoyl-CoA) (r) (EC 2.3.1.16), encoded by W9M_RS13340 or W9M_RS20215 or W9M_RS06930 or W9M_RS14975 or W9M_RS06975. MetaNetX MNXR345.
- Acetyl-CoA + Decanoyl-CoA (n-C10:0CoA) <-> 3-Oxododecanoyl-CoA + Coenzyme A in the cytosol. acetyl-CoA C-acyltransferase (decanoyl-CoA) (r) (EC 2.3.1.16), encoded by W9M_RS13340 or W9M_RS06975 or W9M_RS14975 or W9M_RS06930 or W9M_RS20215. MetaNetX MNXR346.
- Acetyl-CoA + Dodecanoyl-CoA (n-C12:0CoA) <-> 3-Oxotetradecanoyl-CoA + Coenzyme A in the cytosol. acetyl-CoA C-acyltransferase (dodecanoyl-CoA) (r) (EC 2.3.1.16), encoded by W9M_RS13340 or W9M_RS06975 or W9M_RS14975 or W9M_RS06930 or W9M_RS20215. MetaNetX MNXR347.
- Acetyl-CoA + Tetradecanoyl-CoA (n-C14:0CoA) <-> 3-oxopalmitoyl-CoA(4-) + Coenzyme A in the cytosol. acetyl-CoA C-acyltransferase (tetradecanoyl-CoA) (r) (EC 2.3.1.16), encoded by W9M_RS06975 or W9M_RS14975 or W9M_RS20215 or W9M_RS06930 or W9M_RS13340. MetaNetX MNXR348.
- acyl carrier protein + Acetyl-CoA <-> Acetyl-ACP + Coenzyme A in the cytosol. Acetyl Coenzyme A Acp Transacylase (EC 2.3.1.38), encoded by unknown gene and W9M_RS18100. MetaNetX MNXR35617.
- acyl carrier protein + Malonyl-CoA <-> Coenzyme A + Malonyl-[acyl-carrier protein] in the cytosol. Malonyl Coenzyme A-Acp Transacylase (EC 2.3.1.85), encoded by W9M_RS10335 or W9M_RS16735. MetaNetX MNXR35619.